Cofactor and Prosthetic Group Biosynthesis in Escherichia coli str. K-12 substr. MG1655
Subsystem of glycolateaerobicNH4 (SBRG/MetPath), a genome-scale metabolic model of Escherichia coli str. K-12 substr. MG1655. It holds 219 reactions and 179 genes.

1. Acyl-carrier protein synthase, EC 2.7.8.7
   Apoprotein + CoA -> Acyl carrier protein + H+ + Adenosine 3',5'-bisphosphate  (cytosol)
   Genes: acpT or acpS

2. 4-amino-4-deoxychorismate synthase, EC 2.6.1.85
   Chorismate + L-Glutamine -> 4-amino-4-deoxychorismate + L-Glutamate  (cytosol)
   Genes: pabA and pabB

3. 4-aminobenzoate synthase, EC 4.1.3.38
   4-amino-4-deoxychorismate -> 4-Aminobenzoate + H+ + Pyruvate  (cytosol)
   Genes: pabC

4. Dihydropteroate synthase, EC 2.5.1.15
   4-Aminobenzoate + 6-hydroxymethyl-dihydropterin pyrophosphate -> Dihydropteroate + Diphosphate  (cytosol)
   Genes: folP

5. Dihydrofolate synthase, EC 6.3.2.12, 6.3.2.17
   ATP + Dihydropteroate + L-Glutamate -> ADP + 7,8-Dihydrofolate + H+ + Phosphate  (cytosol)
   Genes: folC

6. Dihydrofolate reductase, EC 1.5.1.3
   7,8-Dihydrofolate + H+ + NADPH <-> NADP+ + 5,6,7,8-Tetrahydrofolate  (cytosol)
   Genes: folM or folA

7. 1-deoxy-D-xylulose 5-phosphate synthase, EC 2.2.1.7
   Glyceraldehyde 3-phosphate + H+ + Pyruvate -> CO2 + 1-deoxy-D-xylulose 5-phosphate  (cytosol)
   Genes: dxs

8. 1-deoxy-D-xylulose reductoisomerase, EC 1.1.1.267
   1-deoxy-D-xylulose 5-phosphate + H+ + NADPH -> 2-C-methyl-D-erythritol 4-phosphate + NADP+  (cytosol)
   Genes: dxr

9. 2-C-methyl-D-erythritol 4-phosphate cytidylyltransferase, EC 2.7.7.60
   2-C-methyl-D-erythritol 4-phosphate + CTP + H+ -> 4-(cytidine 5'-diphospho)-2-C-methyl-D-erythritol + Diphosphate  (cytosol)
   Genes: ispD

10. 4-(cytidine 5'-diphospho)-2-C-methyl-D-erythritol kinase, EC 2.7.1.148
   4-(cytidine 5'-diphospho)-2-C-methyl-D-erythritol + ATP -> 2-phospho-4-(cytidine 5'-diphospho)-2-C-methyl-D-erythritol + ADP + H+  (cytosol)
   Genes: ispE

11. 2-C-methyl-D-erythritol 2,4-cyclodiphosphate synthase, EC 4.6.1.12
   2-phospho-4-(cytidine 5'-diphospho)-2-C-methyl-D-erythritol -> 2-C-methyl-D-erythritol 2,4-cyclodiphosphate + CMP  (cytosol)
   Genes: ispF

12. 2C-methyl-D-erythritol 2,4 cyclodiphosphate dehydratase
   2-C-methyl-D-erythritol 2,4-cyclodiphosphate + 2 Flavodoxin reduced + H+ -> 2 Flavodoxin semi oxidized + 1-hydroxy-2-methyl-2-(E)-butenyl 4-diphosphate + H2O  (cytosol)
   Genes: (fldB and ispG) or (fldA and ispG)

13. 1-hydroxy-2-methyl-2-(E)-butenyl 4-diphosphate reductase (dmpp), EC 1.17.1.2
   H+ + 1-hydroxy-2-methyl-2-(E)-butenyl 4-diphosphate + NADH -> Dimethylallyl diphosphate + H2O + NAD+  (cytosol)
   Genes: ispH

14. Dimethylallyltranstransferase, EC 2.5.1.1
   Dimethylallyl diphosphate + Isopentenyl diphosphate -> Geranyl diphosphate + Diphosphate  (cytosol)
   Genes: ispA

15. Geranyltranstransferase, EC 2.5.1.10
   Geranyl diphosphate + Isopentenyl diphosphate -> Farnesyl diphosphate + Diphosphate  (cytosol)
   Genes: ispA

16. Heme O synthase, EC 2.5.1.-
   Farnesyl diphosphate + H2O + Protoheme -> Heme O + Diphosphate  (cytosol)
   Genes: cyoE

17. Octaprenyl pyrophosphate synthase, EC 2.5.1.90
   Farnesyl diphosphate + 5 Isopentenyl diphosphate -> All-trans-Octaprenyl diphosphate + 5 Diphosphate  (cytosol)
   Genes: ispB

18. 1,4-dihydroxy-2-naphthoate octaprenyltransferase, EC 2.5.1.74
   1,4-Dihydroxy-2-naphthoate + H+ + All-trans-Octaprenyl diphosphate -> 2-Demethylmenaquinol 8 + CO2 + Diphosphate  (cytosol)
   Genes: menA

19. S-adenosylmethione:2-demthylmenaquinole methyltransferase (menaquinone 8), EC 2.1.1.163
   2-Demethylmenaquinol 8 + S-Adenosyl-L-methionine -> S-Adenosyl-L-homocysteine + H+ + Menaquinol 8  (cytosol)
   Genes: ubiE

20. Hydroxybenzoate octaprenyltransferase, EC 2.5.1.39
   4-Hydroxybenzoate + All-trans-Octaprenyl diphosphate -> 3-Octaprenyl-4-hydroxybenzoate + Diphosphate  (cytosol)
   Genes: ubiA

21. Octaprenyl-hydroxybenzoate decarboxylase, EC 4.1.1.98
   3-Octaprenyl-4-hydroxybenzoate + H+ -> 2-Octaprenylphenol + CO2  (cytosol)
   Genes: ubiD and ubiX

22. 2-Octaprenylphenol hydroxylase
   2-Octaprenylphenol + 0.5 O2 -> 2-Octaprenyl-6-hydroxyphenol  (cytosol)
   Genes: ubiB

23. 2-octaprenyl-6-hydroxyphenol methylase, EC 2.1.1.222
   2-Octaprenyl-6-hydroxyphenol + S-Adenosyl-L-methionine -> 2-Octaprenyl-6-methoxyphenol + S-Adenosyl-L-homocysteine + H+  (cytosol)
   Genes: ubiG

24. 2-octaprenyl-6-methoxyphenol hydroxylase
   2-Octaprenyl-6-methoxyphenol + 0.5 O2 -> 2-Octaprenyl-6-methoxy-1,4-benzoquinol  (cytosol)
   Genes: ubiH

25. 2-Octaprenyl-6-methoxy-benzoquinol methylase, EC 2.1.1.201
   2-Octaprenyl-6-methoxy-1,4-benzoquinol + S-Adenosyl-L-methionine -> 2-Octaprenyl-3-methyl-6-methoxy- 1,4-benzoquinol + S-Adenosyl-L-homocysteine + H+  (cytosol)
   Genes: ubiE

26. 2-Octaprenyl-3-methyl-6-methoxy-1,4-benzoquinol hydroxylase
   2-Octaprenyl-3-methyl-6-methoxy- 1,4-benzoquinol + 0.5 O2 -> 2-Octaprenyl-3-methyl-5-hydroxy-6-methoxy-1,4-benzoquinol  (cytosol)
   Genes: ubiF

27. 3-Dimethylubiquinonol 3-methyltransferase, EC 2.1.1.64
   2-Octaprenyl-3-methyl-5-hydroxy-6-methoxy-1,4-benzoquinol + S-Adenosyl-L-methionine -> S-Adenosyl-L-homocysteine + H+ + Ubiquinol-8  (cytosol)
   Genes: ubiG

28. 2-Octaprenyl-3-methyl-6-methoxy-1,4-benzoquinol hydroxylase (anaerobic)
   2-Octaprenyl-3-methyl-6-methoxy- 1,4-benzoquinol + 2 ATP + 3 H2O + NAD+ -> 2-Octaprenyl-3-methyl-5-hydroxy-6-methoxy-1,4-benzoquinol + 2 ADP + 3 H+ + NADH + 2 Phosphate  (cytosol)

29. 2-octaprenyl-6-methoxyphenol hydroxylase (anaerobic)
   2-Octaprenyl-6-methoxyphenol + 2 ATP + 3 H2O + NAD+ -> 2-Octaprenyl-6-methoxy-1,4-benzoquinol + 2 ADP + 3 H+ + NADH + 2 Phosphate  (cytosol)

30. 2-Octaprenylphenol hydroxylase (anaerobic)
   2-Octaprenylphenol + 2 ATP + 3 H2O + NAD+ -> 2-Octaprenyl-6-hydroxyphenol + 2 ADP + 3 H+ + NADH + 2 Phosphate  (cytosol)

31. Undecaprenyl diphosphate synthase, EC 2.5.1, 2.5.1.31, 2.5.1.
   Farnesyl diphosphate + 8 Isopentenyl diphosphate -> 8 Diphosphate + Undecaprenyl diphosphate  (cytosol)
   Genes: ispU

32. Isopentenyl-diphosphate D-isomerase, EC 5.3.3.2
   Isopentenyl diphosphate <-> Dimethylallyl diphosphate  (cytosol)
   Genes: idi

33. 1-hydroxy-2-methyl-2-(E)-butenyl 4-diphosphate reductase (ipdp), EC 1.17.1.2
   H+ + 1-hydroxy-2-methyl-2-(E)-butenyl 4-diphosphate + NADH -> H2O + Isopentenyl diphosphate + NAD+  (cytosol)
   Genes: ispH

34. Pyridoxine 5'-phosphate synthase
   1-deoxy-D-xylulose 5-phosphate + NAD+ + O-Phospho-4-hydroxy-L-threonine -> CO2 + H+ + 2 H2O + NADH + Pyridoxine 5'-phosphate + Phosphate  (cytosol)
   Genes: pdxA and pdxJ

35. Pyridoxine 5'-phosphate oxidase (anaerboic
   NAD+ + Pyridoxine 5'-phosphate -> H+ + NADH + Pyridoxal 5'-phosphate  (cytosol)

36. D-alanine transaminase
   D-Alanine + Pyridoxal 5'-phosphate -> Pyridoxamine 5'-phosphate + Pyruvate  (cytosol)
   Genes: glyA or ltaE

37. Hypothetical enyme, EC 3.1.3.74
   H2O + Pyridoxamine 5'-phosphate -> Phosphate + Pyridoxamine  (cytosol)

38. Pyridoxamine kinase, EC 2.7.1.35
   ATP + Pyridoxamine -> ADP + H+ + Pyridoxamine 5'-phosphate  (cytosol)
   Genes: pdxK

39. Pyridoxamine 5'-phosphate oxidase, EC 1.4.3.5
   H2O + O2 + Pyridoxamine 5'-phosphate -> Hydrogen peroxide + Ammonium + Pyridoxal 5'-phosphate  (cytosol)
   Genes: pdxH

40. Alanine transaminase
   L-Alanine + Pyridoxal 5'-phosphate -> Pyridoxamine 5'-phosphate + Pyruvate  (cytosol)
   Genes: ltaE or glyA

41. Pyridoxal 5-phosphate phosphatase, EC 3.1.3.74
   H2O + Pyridoxal 5'-phosphate -> Phosphate + Pyridoxal  (cytosol)
   Genes: cof or yigL or ybhA

42. Pyridoxal kinase, EC 2.7.1.35
   ATP + Pyridoxal -> ADP + H+ + Pyridoxal 5'-phosphate  (cytosol)
   Genes: pdxY or pdxK

43. Pyridoxine 5'-phosphate oxidase, EC 1.4.3.5
   O2 + Pyridoxine 5'-phosphate -> Hydrogen peroxide + Pyridoxal 5'-phosphate  (cytosol)
   Genes: pdxH

44. Pyridoxine 5-phosphate phosphatase, EC 3.1.3.74
   H2O + Pyridoxine 5'-phosphate -> Phosphate + Pyridoxine  (cytosol)
   Genes: ybhA

45. Pyridoxine kinase, EC 2.7.1.35
   ATP + Pyridoxine -> ADP + H+ + Pyridoxine 5'-phosphate  (cytosol)
   Genes: pdxK

46. Thiazole phosphate synthesis
   ATP + Dehydroglycine + 1-deoxy-D-xylulose 5-phosphate + H+ + IscS with bound sulfur + NADPH -> 4-Methyl-5-(2-phosphoethyl)-thiazole + AMP + CO2 + 2 H2O + IscS sulfur acceptor protein + NADP+ + Diphosphate  (cytosol)
   Genes: iscS and thiF and thiH and thiI and thiS

47. Thiamine-phosphate diphosphorylase, EC 2.5.1.3
   2-Methyl-4-amino-5-hydroxymethylpyrimidine diphosphate + 4-Methyl-5-(2-phosphoethyl)-thiazole + H+ -> Diphosphate + Thiamin monophosphate  (cytosol)
   Genes: thiE

48. Thiamine-phosphate kinase, EC 2.7.4.16
   ATP + Thiamin monophosphate -> ADP + Thiamine diphosphate  (cytosol)
   Genes: thiL

49. Thiamin pyrophosphatase, EC 3.6.1, 3.6.1.-, 3.6.1.15
   H2O + Thiamine diphosphate -> H+ + Phosphate + Thiamin monophosphate  (cytosol)
   Genes: nudJ

50. ThDP adenylyl transferase, EC 2.7.7
   ADP + H+ + Thiamine diphosphate -> Adenosine thiamine triphosphate + Phosphate  (cytosol)

51. ISC Cysteine desulfuration
   L-Cysteine + IscS sulfur acceptor protein -> L-Alanine + IscS with bound sulfur  (cytosol)
   Genes: iscS

52. 8-amino-7-oxononanoate synthase, EC 2.3.1.47
   L-Alanine + Pimeloyl-[acyl-carrier protein] -> 8-Amino-7-oxononanoate + Acyl carrier protein + CO2  (cytosol)
   Genes: bioF

53. Adenosylmethionine-8-amino-7-oxononanoate transaminase, EC 2.6.1.62
   8-Amino-7-oxononanoate + S-Adenosyl-L-methionine <-> S-Adenosyl-4-methylthio-2-oxobutanoate + 7,8-Diaminononanoate  (cytosol)
   Genes: bioA

54. Dethiobiotin synthase, EC 6.3.3.3
   ATP + CO2 + 7,8-Diaminononanoate -> ADP + Dethiobiotin + 3 H+ + Phosphate  (cytosol)
   Genes: bioD

55. Biotin synthase
   [2Fe-2S] iron-sulfur cluster + S-Adenosyl-L-methionine + Dethiobiotin -> [2Fe-1S] desulfurated iron-sulfur cluster + Biotin + 5'-Deoxyadenosine + H+ + L-Methionine  (cytosol)
   Genes: bioB

56. ISC [2Fe-2S] regeneration
   [2Fe-1S] desulfurated iron-sulfur cluster + IscS with bound sulfur + IscU scaffold protein -> 4 H+ + IscS sulfur acceptor protein + IscU with bound [2Fe-2S] cluster  (cytosol)
   Genes: iscS and iscU

57. ISC [2Fe-2S] Synthesis II
   FADH2 + 2 Fe2+ + 2 IscS with bound sulfur + IscU with bound [2Fe-2S] cluster -> FAD + 6 H+ + 2 IscS sulfur acceptor protein + IscU with two bound [2Fe-2S] clusters  (cytosol)
   Genes: cyaY and iscS and iscU

58. ISC [4Fe-4S] Reduction
   FADH2 + 2 H+ + IscU with two bound [2Fe-2S] clusters -> FAD + IscU with bound [4Fe-4S] cluster  (cytosol)
   Genes: iscU

59. ISC [4Fe-4S] Transfer
   4 H+ + IscU with bound [4Fe-4S] cluster -> [4Fe-4S] iron-sulfur cluster + IscU scaffold protein  (cytosol)
   Genes: iscA and iscU

60. Iron-sulfur cluster damage (peroxide, spontaneous)
   2 [4Fe-4S] iron-sulfur cluster + 2 H+ + Hydrogen peroxide -> 2 [3Fe-4S] damaged iron-sulfur cluster + 2 Fe3+ + 2 H2O  (cytosol)
   Genes: none (spontaneous)

61. Iron-sulfur cluster repair
   [3Fe-4S] damaged iron-sulfur cluster + Fe2+ -> [4Fe-4S] iron-sulfur cluster  (cytosol)
   Genes: ytfE

62. Iron-sulfur cluster damage (nitrous oxide, spontaneous)
   2 [4Fe-4S] iron-sulfur cluster + 2 H+ + 2 Nitric oxide -> 2 [3Fe-4S] damaged iron-sulfur cluster + 2 Fe3+ + H2O + Nitrous oxide  (cytosol)
   Genes: none (spontaneous)

63. Fe(III) reduction
   FADH2 + 2 Fe3+ -> FAD + 2 Fe2+ + 2 H+  (cytosol)
   Genes: fre

64. Ferrochelatase, EC 4.99.1.1
   Fe2+ + Protoporphyrin -> 2 H+ + Protoheme  (cytosol)
   Genes: hemH

65. ISC [2Fe-2S] Synthesis
   FADH2 + 2 Fe2+ + 2 IscS with bound sulfur + IscU scaffold protein -> FAD + 6 H+ + 2 IscS sulfur acceptor protein + IscU with bound [2Fe-2S] cluster  (cytosol)
   Genes: cyaY and iscS and iscU

66. ISC [2Fe-2S] Transfer
   4 H+ + IscU with bound [2Fe-2S] cluster -> [2Fe-2S] iron-sulfur cluster + IscU scaffold protein  (cytosol)
   Genes: iscA and iscU

67. SUF [2Fe-2S] Synthesis
   ATP + FADH2 + 2 Fe2+ + H2O + SufBCD scaffold complex + 2 SufSE with bound sulfur -> ADP + FAD + 7 H+ + Phosphate + SufBCD with bound [2Fe-2S] cluster + 2 SufSE sulfur acceptor complex  (cytosol)
   Genes: cyaY and sufB and sufC and sufD and sufE and sufS

68. SUF [2Fe-2S] Synthesis II
   ATP + FADH2 + 2 Fe2+ + H2O + SufBCD with bound [2Fe-2S] cluster + 2 SufSE with bound sulfur -> ADP + FAD + 7 H+ + Phosphate + SufBCD with two bound [2Fe-2S] clusters + 2 SufSE sulfur acceptor complex  (cytosol)
   Genes: cyaY and sufB and sufC and sufD and sufE and sufS

69. SUF [4Fe-4S] Reduction
   FADH2 + 2 H+ + SufBCD with two bound [2Fe-2S] clusters -> FAD + SufBCD with bound [4Fe-4S] cluster  (cytosol)
   Genes: sufB and sufC and sufD

70. SUF [4Fe-4S] Transfer
   4 H+ + SufBCD with bound [4Fe-4S] cluster -> [4Fe-4S] iron-sulfur cluster + SufBCD scaffold complex  (cytosol)
   Genes: sufA and sufB and sufC and sufD

71. Lipoate synthase
   [4Fe-4S] iron-sulfur cluster + 2 S-Adenosyl-L-methionine + H+ + NAD+ + Octanoate (protein bound) -> [2Fe-2S] iron-sulfur cluster + 2 5'-Deoxyadenosine + 2 Fe2+ + Lipoate (protein bound) + 2 L-Methionine + NADH  (cytosol)
   Genes: lipA

72. 5'-deoxyadenosine nuclosidase
   5'-Deoxyadenosine + H2O -> 5'-deoxyribose + Adenine  (cytosol)
   Genes: mtn

73. Sirohydrochlorin ferrochelatase, EC 4.99.1.4
   Fe2+ + Sirohydrochlorin -> 3 H+ + Siroheme  (cytosol)
   Genes: cysG

74. SUF [2Fe-2S] regeneration
   [2Fe-1S] desulfurated iron-sulfur cluster + ATP + H2O + SufBCD scaffold complex + SufSE with bound sulfur -> ADP + 5 H+ + Phosphate + SufBCD with bound [2Fe-2S] cluster + SufSE sulfur acceptor complex  (cytosol)
   Genes: sufB and sufC and sufD and sufE and sufS

75. SUF [2Fe-2S] Transfer
   4 H+ + SufBCD with bound [2Fe-2S] cluster -> [2Fe-2S] iron-sulfur cluster + SufBCD scaffold complex  (cytosol)
   Genes: sufA and sufB and sufC and sufD

76. SUF Cysteine desulfuration
   L-Cysteine + SufSE sulfur acceptor complex -> L-Alanine + SufSE with bound sulfur  (cytosol)
   Genes: sufE and sufS

77. MoaD sulfuration (nadh, assumed)
   IscS with bound sulfur + MoaD Protein with bound AMP + NADH -> AMP + IscS sulfur acceptor protein + MoaD Protein with thiocarboxylate + NAD+  (cytosol)
   Genes: iscS and moaD

78. Molybdopterin synthase
   Cyclic pyranopterin monophosphate + Cu2+ + 2 MoaD Protein with thiocarboxylate -> 5 H+ + 2 MoaD Protein with carboxylate + Molybdopterin  (cytosol)
   Genes: moaD and moaE

79. Molybdopterin synthase sulfurylase
   ATP + H+ + MoaD Protein with carboxylate -> MoaD Protein with bound AMP + Diphosphate  (cytosol)
   Genes: moeB

80. Molybdopterin adenylyltransferase, EC 2.7.7.75
   ATP + H+ + Molybdopterin -> Adenylated molybdopterin + Diphosphate  (cytosol)
   Genes: mog

81. Bis-molybdenum cofactor synthase
   Molybdenum cofactor + Adenylated molybdopterin -> AMP + Bis-molybdenum cofactor + Cu2+  (cytosol)
   Genes: moeA

82. Bis-molybdopterin guanine dinucleotide synthase (single GDP)
   Bis-molybdenum cofactor + GTP + H+ -> Bis-molybdopterin mono-guanine dinucleotide + Diphosphate  (cytosol)
   Genes: mobA or (mobA and mobB)

83. Bis-molybdopterin guanine dinucleotide synthase
   Bis-molybdopterin mono-guanine dinucleotide + GTP + H+ -> Bis-molybdopterin guanine dinucleotide + Diphosphate  (cytosol)
   Genes: mobA or (mobA and mobB)

84. Tungsten bispterin cofactor synthase
   Adenylated molybdopterin + Tungsten binding cofactor -> AMP + Tungsten bispterin cofactor + Cu2+  (cytosol)
   Genes: moeA

85. Tungsten bispterin guanine dinucleotide synthase (single GDP)
   Tungsten bispterin cofactor + GTP + H+ -> Tungsten bispterin cofactor mono-guanine dinucleotide + Diphosphate  (cytosol)
   Genes: mobA or (mobA and mobB)

86. Tungsten bispterin guanine dinucleotide synthase
   Tungsten bispterin cofactor mono-guanine dinucleotide + GTP + H+ -> Tungsten bispterin cofactor guanine dinucleotide + Diphosphate  (cytosol)
   Genes: mobA or (mobA and mobB)

87. Molybdenum cofactor synthase
   2 H+ + Molybdate + Adenylated molybdopterin -> AMP + Cu2+ + H2O + Molybdenum cofactor  (cytosol)
   Genes: moeA

88. Molybdopterin cytidine dinucleotide synthase
   CTP + H+ + Molybdenum cofactor -> Molybdopterin cytosine dinucleotide + Diphosphate  (cytosol)
   Genes: mocA

89. Molybdopterin guanine dinucleotide synthase
   GTP + H+ + Molybdenum cofactor -> Molybdopterin guanine dinucleotide + Diphosphate  (cytosol)
   Genes: mobA or (mobA and mobB)

90. Tungsten pterin cofactor synthase
   2 H+ + Adenylated molybdopterin + Tungstate -> AMP + Cu2+ + H2O + Tungsten binding cofactor  (cytosol)
   Genes: moeA

91. Gamma-glutamylcysteine synthetase, EC 6.3.2.2
   ATP + L-Cysteine + L-Glutamate -> ADP + Gamma-L-Glutamyl-L-cysteine + H+ + Phosphate  (cytosol)
   Genes: gshA

92. Glutathione synthetase, EC 6.3.2.3
   ATP + Gamma-L-Glutamyl-L-cysteine + Glycine -> ADP + Reduced glutathione + H+ + Phosphate  (cytosol)
   Genes: gshB

93. Formaldehyde glutathione ligase (spontaneous), EC 4.4.1.22
   Formaldehyde + Reduced glutathione <-> Hydroxymethylglutathione  (cytosol)
   Genes: none (spontaneous)

94. Formaldehyde dehydrogenase, EC 1.1.1, 1.1.1.284
   Hydroxymethylglutathione + NAD+ <-> S-Formylglutathione + H+ + NADH  (cytosol)
   Genes: frmA

95. S-Formylglutathione hydralase, EC 3.1.2.12
   S-Formylglutathione + H2O -> Formate + Reduced glutathione + H+  (cytosol)
   Genes: yeiG or frmB

96. Glutathione oxidoreductase, EC 1.8.1.7
   Oxidized glutathione + H+ + NADPH <-> 2 Reduced glutathione + NADP+  (cytosol)
   Genes: gor

97. Glutamyl-tRNA synthetase, EC 6.1.1, 6.1.1.17, 6.1.1.24
   ATP + L-Glutamate + TRNA (Glu) -> AMP + L-Glutamyl-tRNA(Glu) + Diphosphate  (cytosol)
   Genes: gltX

98. Glutamyl-tRNA reductase, EC 1.2.1.70
   L-Glutamyl-tRNA(Glu) + H+ + NADPH -> L-Glutamate 1-semialdehyde + NADP+ + TRNA (Glu)  (cytosol)
   Genes: hemA

99. Glutamate-1-semialdehyde aminotransferase, EC 5.4.3.8
   L-Glutamate 1-semialdehyde <-> 5-Amino-4-oxopentanoate  (cytosol)
   Genes: hemL

100. Porphobilinogen synthase, EC 4.2.1.24
   2 5-Amino-4-oxopentanoate -> H+ + 2 H2O + Porphobilinogen  (cytosol)
   Genes: hemB

101. Hydroxymethylbilane synthase, EC 2.5.1.61, 4.3.1.8
   H2O + 4 Porphobilinogen -> Hydroxymethylbilane + 4 Ammonium  (cytosol)
   Genes: hemC

102. Uroporphyrinogen-III synthase, EC 4.2.1.75
   Hydroxymethylbilane -> H2O + Uroporphyrinogen III  (cytosol)
   Genes: hemD

103. Uroporphyrinogen methyltransferase, EC 2.1.1.107
   2 S-Adenosyl-L-methionine + Uroporphyrinogen III -> 2 S-Adenosyl-L-homocysteine + Dihydrosirohydrochlorin + H+  (cytosol)
   Genes: hemX or cysG

104. Sirohydrochlorin dehydrogenase (NAD), EC 1.3.1.76
   Dihydrosirohydrochlorin + NAD+ -> H+ + NADH + Sirohydrochlorin  (cytosol)
   Genes: cysG

105. Uroporphyrinogen decarboxylase (uroporphyrinogen III), EC 4.1.1.37
   4 H+ + Uroporphyrinogen III -> 4 CO2 + Coproporphyrinogen III  (cytosol)
   Genes: hemE

106. Coproporphyrinogen oxidase (O2 required), EC 1.3.3.3
   Coproporphyrinogen III + 2 H+ + O2 -> 2 CO2 + 2 H2O + Protoporphyrinogen IX  (cytosol)
   Genes: hemF

107. Protoporphyrinogen oxidase (aerobic), EC 1.3.3.4
   1.5 O2 + Protoporphyrinogen IX -> 3 H2O + Protoporphyrin  (cytosol)
   Genes: hemG

108. Protoporphyrinogen oxidase (anaerobic), EC 1.3.3.4
   3 Fumarate + Protoporphyrinogen IX -> Protoporphyrin + 3 Succinate  (cytosol)
   Genes: hemG

109. Oxygen Independent coproporphyrinogen-III oxidase, EC 1.3.98.3, 1.3.99.22
   2 S-Adenosyl-L-methionine + Coproporphyrinogen III -> 2 CO2 + 2 5'-Deoxyadenosine + 2 L-Methionine + Protoporphyrinogen IX  (cytosol)
   Genes: hemN

110. O-Phospho-4-hydroxy-L-threonine:2-oxoglutarate aminotransferase, EC 2.6.1.52
   L-Glutamate + 2-Oxo-3-hydroxy-4-phosphobutanoate <-> 2-Oxoglutarate + O-Phospho-4-hydroxy-L-threonine  (cytosol)
   Genes: serC

111. 2-succinyl-5-enolpyruvyl-6-hydroxy-3-cyclohexene-1-carboxylate synthase, EC 2.2.1.9
   2-Oxoglutarate + H+ + Isochorismate -> 2-succinyl-5-enolpyruvyl-6-hydroxy-3-cyclohexene-1-carboxylate + CO2  (cytosol)
   Genes: menD

112. 2-succinyl-6-hydroxy-2,4-cyclohexadiene 1-carboxylate synthase, EC 4.2.99.20
   2-succinyl-5-enolpyruvyl-6-hydroxy-3-cyclohexene-1-carboxylate -> 2-Succinyl-6-hydroxy-2,4-cyclohexadiene-1-carboxylate + Pyruvate  (cytosol)
   Genes: menH

113. O-succinylbenzoate-CoA synthase, EC 4.2.1.113
   2-Succinyl-6-hydroxy-2,4-cyclohexadiene-1-carboxylate -> H2O + O-Succinylbenzoate  (cytosol)
   Genes: menC

114. O-succinylbenzoate-CoA ligase, EC 6.2.1.26
   ATP + CoA + O-Succinylbenzoate -> AMP + Diphosphate + O-Succinylbenzoyl-CoA  (cytosol)
   Genes: menE

115. 1,4-dihydroxy-2-napthoyl-CoA synthase
   H+ + O-Succinylbenzoyl-CoA -> 1,4-dihydroxy-2-napthoyl-CoA + H2O  (cytosol)
   Genes: menB

116. 1,4-dihydroxy-2-napthoyl-CoA thioesterase
   1,4-dihydroxy-2-napthoyl-CoA + H2O -> CoA + 1,4-Dihydroxy-2-naphthoate + H+  (cytosol)
   Genes: ybgC

117. 4-Hydroxy-L-threonine synthase, EC 4.2.3, 4.2.3.1
   H2O + O-Phospho-4-hydroxy-L-threonine -> 4-Hydroxy-L-threonine + Phosphate  (cytosol)
   Genes: thrC

118. 4-amino-2-methyl-5-phosphomethylpyrimidine synthetase
   5-amino-1-(5-phospho-D-ribosyl)imidazole + H2O + NAD+ -> 4-Amino-2-methyl-5-phosphomethylpyrimidine + 2 Formate + 3 H+ + NADH  (cytosol)
   Genes: thiC

119. Phosphomethylpyrimidine kinase, EC 2.7.4.7
   4-Amino-2-methyl-5-phosphomethylpyrimidine + ATP -> 2-Methyl-4-amino-5-hydroxymethylpyrimidine diphosphate + ADP  (cytosol)
   Genes: thiD

120. 2-Methyl-4-amino-5-hydroxymethylpyrimidine diphosphatase
   2-Methyl-4-amino-5-hydroxymethylpyrimidine diphosphate + H2O -> 4-Amino-2-methyl-5-phosphomethylpyrimidine + H+ + Phosphate  (cytosol)
   Genes: cof or nudJ

121. Aspartate 1-decarboxylase, EC 4.1.1.11, 4.1.1.15
   L-Aspartate + H+ -> Beta-Alanine + CO2  (cytosol)
   Genes: panD

122. Pantothenate synthase, EC 6.3.2.1
   Beta-Alanine + ATP + (R)-Pantoate -> AMP + H+ + (R)-Pantothenate + Diphosphate  (cytosol)
   Genes: panC

123. Pantothenate kinase, EC 2.7.1.33
   ATP + (R)-Pantothenate -> D-4'-Phosphopantothenate + ADP + H+  (cytosol)
   Genes: coaA

124. Phosphopantothenate-cysteine ligase, EC 6.3.2.5
   D-4'-Phosphopantothenate + CTP + L-Cysteine -> N-((R)-4-Phosphopantothenoyl)-L-cysteine + CMP + H+ + Diphosphate  (cytosol)
   Genes: dfp

125. Phosphopantothenoylcysteine decarboxylase, EC 4.1.1.36
   N-((R)-4-Phosphopantothenoyl)-L-cysteine + H+ -> CO2 + Pantetheine 4'-phosphate  (cytosol)
   Genes: dfp

126. Pantetheine-phosphate adenylyltransferase, EC 2.7.7.3
   ATP + H+ + Pantetheine 4'-phosphate -> Dephospho-CoA + Diphosphate  (cytosol)
   Genes: coaD

127. Dephospho-CoA kinase, EC 2.7.1.24
   ATP + Dephospho-CoA -> ADP + CoA + H+  (cytosol)
   Genes: coaE

128. Triphosphoribosyl-dephospho-CoA synthase, EC 2.4.2.52
   ATP + Dephospho-CoA -> 2'-(5''-triphosphoribosyl)-3'-dephospho-CoA + Adenine  (cytosol)
   Genes: citG

129. L-aspartate oxidase
   L-Aspartate + Ubiquinone-8 -> H+ + Iminoaspartate + Ubiquinol-8  (cytosol)
   Genes: nadB

130. Quinolinate synthase, EC 2.5.1.72
   Dihydroxyacetone phosphate + Iminoaspartate -> 2 H2O + Phosphate + Quinolinate  (cytosol)
   Genes: nadA

131. Nicotinate-nucleotide diphosphorylase (carboxylating), EC 2.4.2.19
   2 H+ + 5-Phospho-alpha-D-ribose 1-diphosphate + Quinolinate -> CO2 + Nicotinate D-ribonucleotide + Diphosphate  (cytosol)
   Genes: nadC

132. Nicotinate-nucleotide dimethylbenzimidazole phosphoribosyltransferase, EC 2.4.2.21
   5,6-Dimethylbenzimidazole + Nicotinate D-ribonucleotide -> N1-(5-Phospho-alpha-D-ribosyl)-5,6-dimethylbenzimidazole + H+ + Nicotinate  (cytosol)
   Genes: cobT

133. Alpha-ribazole 5-phosphate phosphatase, EC 3.1.3.73
   N1-(5-Phospho-alpha-D-ribosyl)-5,6-dimethylbenzimidazole + H2O -> Phosphate + N1-(alpha-D-ribosyl)-5,6-dimethylbenzimidazole  (cytosol)
   Genes: cobC

134. Adenosylcobalamin 5'-phosphate synthase, EC 2.7.8.26
   Adenosine-GDP-cobinamide + N1-(alpha-D-ribosyl)-5,6-dimethylbenzimidazole -> Adenosylcobalamin + GMP + H+  (cytosol)
   Genes: cobS

135. Cob(I)alamin adenosyltransferase, EC 2.5.1.17
   ATP + Cob(I)alamin + H+ <-> Adenosylcobalamin + Inorganic triphosphate  (cytosol)
   Genes: btuR

136. Cobinamide adenyltransferase, EC 2.5.1.17
   ATP + Cobinamide + H+ <-> Adenosyl cobinamide + Inorganic triphosphate  (cytosol)
   Genes: btuR

137. Adenosyl cobinamide kinase, EC 2.7.1.156
   Adenosyl cobinamide + ATP -> Adenosyl cobinamide phosphate + ADP + H+  (cytosol)
   Genes: cobU

138. Adenosyl cobinamide phosphate guanyltransferase, EC 2.7.7.62
   Adenosyl cobinamide phosphate + GTP + H+ -> Adenosine-GDP-cobinamide + Diphosphate  (cytosol)
   Genes: cobU

139. Nicotinic acid mononucleotide pyrophosphorylase, EC 6.3.4.21
   ATP + H2O + Nicotinate + 5-Phospho-alpha-D-ribose 1-diphosphate -> ADP + Nicotinate D-ribonucleotide + Phosphate + Diphosphate  (cytosol)
   Genes: pncB

140. L-aspartate oxidase
   L-Aspartate + Menaquinone 8 -> H+ + Iminoaspartate + Menaquinol 8  (cytosol)
   Genes: nadB

141. L-aspartate oxidase, EC 1.5.99
   L-Aspartate + Fumarate -> H+ + Iminoaspartate + Succinate  (cytosol)
   Genes: nadB

142. L-aspartate oxidase, EC 1.4.3.16
   L-Aspartate + O2 -> H+ + Hydrogen peroxide + Iminoaspartate  (cytosol)
   Genes: nadB

143. Biotin sulfoxide reductase
   D-biotin d-sulfoxide + H+ + NADH -> Biotin + H2O + NAD+  (cytosol)
   Genes: bisC

144. Biotin sulfoxide reductase, EC 1.-.-.-
   D-biotin d-sulfoxide + H+ + NADPH -> Biotin + H2O + NADP+  (cytosol)
   Genes: bisC

145. Chorismate pyruvate lyase, EC 4.1.3.40
   Chorismate -> 4-Hydroxybenzoate + Pyruvate  (cytosol)
   Genes: ubiC

146. Cyclic pyranopterin monophosphate synthase, EC 4.1.99.18
   GTP + H2O -> Cyclic pyranopterin monophosphate + Diphosphate  (cytosol)
   Genes: moaA and moaC

147. 3,4-Dihydroxy-2-butanone-4-phosphate synthase, EC 4.1.99.12
   D-Ribulose 5-phosphate -> 3,4-dihydroxy-2-butanone 4-phosphate + Formate + H+  (cytosol)
   Genes: ribB

148. Riboflavin synthase, EC 2.5.1.78, 2.5.1.9
   4-(1-D-Ribitylamino)-5-aminouracil + 3,4-dihydroxy-2-butanone 4-phosphate -> 6,7-Dimethyl-8-(1-D-ribityl)lumazine + 2 H2O + Phosphate  (cytosol)
   Genes: ribC

149. Riboflavin synthase, EC 2.5.1.9
   2 6,7-Dimethyl-8-(1-D-ribityl)lumazine -> 4-(1-D-Ribitylamino)-5-aminouracil + Riboflavin  (cytosol)
   Genes: ribE

150. Flavin reductase, EC 1.5.1.30, 1.5.1.41
   H+ + NADPH + Riboflavin -> NADP+ + Reduced riboflavin  (cytosol)
   Genes: fre or (cysI and cysJ)

151. Flavin reductase (NAD), EC 1.5.1.36, 1.5.1.41
   H+ + NADH + Riboflavin -> NAD+ + Reduced riboflavin  (cytosol)
   Genes: fre

152. Riboflavin kinase, EC 2.7.1.26
   ATP + Riboflavin -> ADP + FMN + H+  (cytosol)
   Genes: ribF

153. FMN adenylyltransferase, EC 2.7.7.2
   ATP + FMN + H+ -> FAD + Diphosphate  (cytosol)
   Genes: ribF

154. FMN reductase, EC 1.5.1.-, 1.5.1.36, 1.5.1.39
   FMN + H+ + NADH -> Reduced FMN + NAD+  (cytosol)
   Genes: ssuE or fre

155. FMN reductase, EC 1.5.1.-, 1.5.1.38, 1.5.1.39
   FMN + H+ + NADPH -> Reduced FMN + NADP+  (cytosol)
   Genes: fre or ssuE or (cysI and cysJ)

156. 2,3-dihydroxybenzoylserine hydrolase
   2,3-dihydroxybenzoylserine + H2O -> 2,3-Dihydroxybenzoate + L-Serine  (cytosol)

157. 2,3-dihydro-2,3-dihydroxybenzoate dehydrogenase, EC 1.3.1.28
   2,3-Dihydro-2,3-dihydroxybenzoate + NAD+ <-> 2,3-Dihydroxybenzoate + H+ + NADH  (cytosol)
   Genes: entA

158. 2,3-dihydroxybenzoate adenylate synthase, EC 2.7.7.58
   2,3-Dihydroxybenzoate + ATP + H+ -> (2,3-Dihydroxybenzoyl)adenylate + Diphosphate  (cytosol)
   Genes: entE

159. Enterochelin synthase
   3 (2,3-Dihydroxybenzoyl)adenylate + 3 L-seryl-AMP -> 6 AMP + Enterochelin + 9 H+  (cytosol)
   Genes: entD

160. (L-seryl)adenylate synthase
   ATP + H+ + L-Serine <-> Diphosphate + L-seryl-AMP  (cytosol)
   Genes: entF

161. 1-Deoxy-D-xylulose kinase, EC 2.7.1
   ATP + 1-deoxy-D-xylulose -> ADP + 1-deoxy-D-xylulose 5-phosphate + H+  (cytosol)
   Genes: xylB

162. Erythrose 4-phosphate dehydrogenase, EC 1.2.1.72
   D-Erythrose 4-phosphate + H2O + NAD+ <-> 4-Phospho-D-erythronate + 2 H+ + NADH  (cytosol)
   Genes: epd or gapA

163. Erythronate 4-phosphate (4per) dehydrogenase, EC 1.1.1.290
   4-Phospho-D-erythronate + NAD+ <-> H+ + NADH + 2-Oxo-3-hydroxy-4-phosphobutanoate  (cytosol)
   Genes: pdxB

164. FAD reductase, EC 1.5.1.36, 1.5.1.37, 1.5.1.45
   FAD + H+ + NADH -> FADH2 + NAD+  (cytosol)
   Genes: fre

165. FAD reductase, EC 1.5.1.30, 1.5.1.45
   FAD + H+ + NADPH -> FADH2 + NADP+  (cytosol)
   Genes: cysI and cysJ

166. GDP diphosphokinase, EC 2.7.6.5
   ATP + GDP -> AMP + H+ + Guanosine 3',5'-bis(diphosphate)  (cytosol)
   Genes: relA or spoT

167. Guanosine-3',5'-bis(diphosphate) 3'-diphosphatase, EC 3.1.7.2
   H2O + Guanosine 3',5'-bis(diphosphate) -> GDP + Diphosphate  (cytosol)
   Genes: spoT

168. Glutathione hydralase (periplasmic), EC 3.4.19, 3.4.19.13
   Reduced glutathione + H2O -> Cys-Gly + L-Glutamate  (periplasm)
   Genes: ggt

169. GTP cyclohydrolase I, EC 3.5.4.16
   GTP + H2O -> 2-Amino-4-hydroxy-6-(erythro-1,2,3-trihydroxypropyl)dihydropteridine triphosphate + Formate + H+  (cytosol)
   Genes: folE

170. 6-carboxy-5,6,7,8-tetrahydropterin synthase, EC 4.1.2.50
   2-Amino-4-hydroxy-6-(erythro-1,2,3-trihydroxypropyl)dihydropteridine triphosphate + H2O -> Acetaldehyde + 6-carboxy-5,6,7,8-tetrahydropterin + H+ + Inorganic triphosphate  (cytosol)
   Genes: queD

171. 7-deaza-7-carboxyguanine synthase, EC 4.3.99.3
   6-carboxy-5,6,7,8-tetrahydropterin + H+ -> 7-deaza-7-carboxyguanine + Ammonium  (cytosol)

172. 7-cyano-7-carbaguanine synthase, EC 6.3.4.20
   ATP + 7-deaza-7-carboxyguanine + Ammonium -> ADP + H+ + H2O + Phosphate + 7-cyano-7-carbaguanine  (cytosol)
   Genes: queC

173. 7-cyano-7-deazaguanine reductase, EC 1.7.1.13
   3 H+ + 2 NADPH + 7-cyano-7-carbaguanine -> 2 NADP+ + 7-aminomethyl-7-deazaguanine  (cytosol)
   Genes: queF

174. Dihydroneopterin triphosphate 2'-epimerase, EC 5.1.99.
   2-Amino-4-hydroxy-6-(erythro-1,2,3-trihydroxypropyl)dihydropteridine triphosphate <-> Dihydromonapterin-triphosphate  (cytosol)
   Genes: folX

175. Dihydroneopterin triphosphate pyrophosphatase, EC 3.6.1.67
   2-Amino-4-hydroxy-6-(erythro-1,2,3-trihydroxypropyl)dihydropteridine triphosphate + H2O -> Dihydroneopterin monophosphate + H+ + Diphosphate  (cytosol)
   Genes: mutT or nudB

176. Dihydroneopterin monophosphate dephosphorylase, EC 3.6.1, 3.6.1.-
   Dihydroneopterin monophosphate + H2O -> Dihydroneopterin + Phosphate  (cytosol)

177. Dihydroneopterin aldolase reversible, EC 4.1.2.25
   Dihydroneopterin <-> 6-hydroxymethyl dihydropterin + Glycolaldehyde  (cytosol)
   Genes: folB

178. 6-hydroxymethyl-dihydropterin pyrophosphokinase, EC 2.7.6.3
   6-hydroxymethyl dihydropterin + ATP -> 6-hydroxymethyl-dihydropterin pyrophosphate + AMP + H+  (cytosol)
   Genes: folK

179. Dihydroneopterin epimerase
   Dihydroneopterin <-> Dihydromonapterin  (cytosol)
   Genes: folB

180. Dihydromonapterin reductase
   Dihydromonapterin + H+ + NADPH -> NADP+ + Tetrahydromonapterin  (cytosol)
   Genes: folM

181. GTP cyclohydrolase II (25drapp), EC 3.5.4.25
   GTP + 3 H2O -> 2,5-Diamino-6-(ribosylamino)-4-(3H)-pyrimidinone 5'-phosphate + Formate + 2 H+ + Diphosphate  (cytosol)
   Genes: ribA

182. Diaminohydroxyphosphoribosylaminopryrimidine deaminase (25drapp), EC 3.5.4.26
   2,5-Diamino-6-(ribosylamino)-4-(3H)-pyrimidinone 5'-phosphate + H+ + H2O -> 5-Amino-6-(5'-phosphoribosylamino)uracil + Ammonium  (cytosol)
   Genes: ribD

183. 5-amino-6-(5-phosphoribosylamino)uracil reductase, EC 1.1.1.193
   5-Amino-6-(5'-phosphoribosylamino)uracil + H+ + NADPH -> 5-Amino-6-(5'-phosphoribitylamino)uracil + NADP+  (cytosol)
   Genes: ribD

184. Pyrimidine phosphatase, EC 3.1.3.-, 3.1.3.104
   5-Amino-6-(5'-phosphoribitylamino)uracil + H2O -> 4-(1-D-Ribitylamino)-5-aminouracil + Phosphate  (cytosol)

185. GTP diphosphokinase, EC 2.7.6.5
   ATP + GTP -> AMP + Guanosine 3'-diphosphate 5'-triphosphate + H+  (cytosol)
   Genes: relA

186. Guanosine 3'-diphosphate 5'-triphosphate 3'-diphosphatase, EC 3.1.7.2
   Guanosine 3'-diphosphate 5'-triphosphate + H2O -> GTP + Diphosphate  (cytosol)
   Genes: spoT

187. Guanosine-5'-triphosphate,3'-diphosphate diphosphatase, EC 3.6.1.11, 3.6.1.40
   Guanosine 3'-diphosphate 5'-triphosphate + H2O -> H+ + Phosphate + Guanosine 3',5'-bis(diphosphate)  (cytosol)
   Genes: gpp

188. Hydroxyethylthiazole kinase, EC 2.7.1.50
   4-Methyl-5-(2-hydroxyethyl)-thiazole + ATP -> 4-Methyl-5-(2-phosphoethyl)-thiazole + ADP + H+  (cytosol)
   Genes: thiM

189. Hydroxymethylpyrimidine kinase (ATP), EC 2.7.1.49
   4-Amino-5-hydroxymethyl-2-methylpyrimidine + ATP -> 4-Amino-2-methyl-5-phosphomethylpyrimidine + ADP + H+  (cytosol)
   Genes: thiD or pdxK

190. Isochorismate synthase, EC 5.4.4.2
   Chorismate <-> Isochorismate  (cytosol)
   Genes: menF

191. Isochorismatase, EC 3.3.2.1
   H2O + Isochorismate -> 2,3-Dihydro-2,3-dihydroxybenzoate + Pyruvate  (cytosol)
   Genes: entB

192. Isochorismate synthase, EC 5.4.4.2
   Chorismate -> Isochorismate  (cytosol)
   Genes: entC

193. Lipoate-ATP adenylate transferase, EC 2.7.7.63, 6.3.1.20
   ATP + Lipoate -> Lipoyl-AMP + Diphosphate  (cytosol)
   Genes: lplA

194. Lipoyl-adenylate protein ligase
   Lipoyl-AMP -> AMP + Lipoate (protein bound)  (cytosol)
   Genes: lplA

195. Lipoyl(octanoyl) transferase
   H+ + Octanoyl-ACP (n-C8:0ACP) -> Acyl carrier protein + Octanoate (protein bound)  (cytosol)
   Genes: lipB

196. Malonyl-CoA methyltransferase
   S-Adenosyl-L-methionine + Malonyl-CoA -> S-Adenosyl-L-homocysteine + Malonyl-CoA methyl ester  (cytosol)
   Genes: bioC

197. 3-Oxo-glutaryl-[ACP] methyl ester synthase
   H+ + Malonyl-[acyl-carrier protein] + Malonyl-CoA methyl ester -> CO2 + CoA + 3-Oxo-glutaryl-[acyl-carrier protein] methyl ester  (cytosol)
   Genes: fabH

198. 3-Oxo-glutaryl-[ACP] methyl ester reductase
   H+ + NADPH + 3-Oxo-glutaryl-[acyl-carrier protein] methyl ester -> 3-Hydroxyglutaryl-[acyl-carrier protein] methyl ester + NADP+  (cytosol)
   Genes: fabG

199. 3-Oxo-glutaryl-[ACP] methyl ester dehydratase, EC 4.2.1.59
   3-Hydroxyglutaryl-[acyl-carrier protein] methyl ester -> Enoylglutaryl-[acyl-carrier protein] methyl ester + H2O  (cytosol)
   Genes: fabZ

200. Enoylglutaryl-[ACP] methyl ester reductase, EC 1.3.1.10
   Enoylglutaryl-[acyl-carrier protein] methyl ester + H+ + NADPH -> Glutaryl-[acyl-carrier protein] methyl ester + NADP+  (cytosol)
   Genes: fabI

201. 3-Oxo-pimeloyl-[ACP] methyl ester synthase
   Glutaryl-[acyl-carrier protein] methyl ester + H+ + Malonyl-[acyl-carrier protein] -> Acyl carrier protein + CO2 + 3-Oxo-pimeloyl-[acyl-carrier protein] methyl ester  (cytosol)
   Genes: fabB

202. 3-Oxo-pimeloyl-[ACP] methyl ester reductase
   H+ + NADPH + 3-Oxo-pimeloyl-[acyl-carrier protein] methyl ester -> 3-Hydroxypimeloyl-[acyl-carrier protein] methyl ester + NADP+  (cytosol)
   Genes: fabG

203. 3-Oxo-pimeloyl-[ACP] methyl ester dehydratase, EC 4.2.1.59
   3-Hydroxypimeloyl-[acyl-carrier protein] methyl ester -> Enoylpimeloyl-[acyl-carrier protein] methyl ester + H2O  (cytosol)
   Genes: fabZ

204. Enoylpimeloyl-[ACP] methyl ester reductase, EC 1.3.1.10
   Enoylpimeloyl-[acyl-carrier protein] methyl ester + H+ + NADPH -> NADP+ + Pimeloyl-[acyl-carrier protein] methyl ester  (cytosol)
   Genes: fabI

205. Pimeloyl-[ACP] methyl ester esterase, EC 3.1.1.85
   H2O + Pimeloyl-[acyl-carrier protein] methyl ester -> Methanol + Pimeloyl-[acyl-carrier protein]  (cytosol)
   Genes: bioH

206. 3-methyl-2-oxobutanoate hydroxymethyltransferase, EC 2.1.2.11
   3-Methyl-2-oxobutanoate + H2O + 5,10-Methylenetetrahydrofolate -> 2-Dehydropantoate + 5,6,7,8-Tetrahydrofolate  (cytosol)
   Genes: panB

207. 2-dehydropantoate 2-reductase, EC 1.1.1.169
   2-Dehydropantoate + H+ + NADPH -> NADP+ + (R)-Pantoate  (cytosol)
   Genes: panE or ilvC

208. NAD diphosphatase, EC 3.6.1.22, 3.6.1.9
   H2O + NAD+ -> AMP + 2 H+ + NMN  (cytosol)
   Genes: nudC or ligA

209. Nicotinamide-nucleotide adenylyltransferase, EC 2.7.7.1, 2.7.7.18
   ATP + H+ + NMN -> NAD+ + Diphosphate  (cytosol)
   Genes: nadR or nadD

210. Nicotinamide-nucleotide amidase, EC 3.5.1.42
   H2O + NMN -> Ammonium + Nicotinate D-ribonucleotide  (cytosol)

211. NMN nucleosidase, EC 3.2.2.14
   H2O + NMN -> H+ + Nicotinamide + Alpha-D-Ribose 5-phosphate  (cytosol)

212. Nicotinamidase, EC 3.5.1.19
   H2O + Nicotinamide -> Nicotinate + Ammonium  (cytosol)
   Genes: pncA

213. NAD kinase, EC 2.7.1.23
   ATP + NAD+ -> ADP + H+ + NADP+  (cytosol)
   Genes: nadK

214. NAD nucleosidase, EC 3.2.2.5, 3.2.2.6, 3.5.1.-
   H2O + NAD+ -> ADPribose + H+ + Nicotinamide  (cytosol)

215. NADP phosphatase, EC 3.1.3.-, 3.1.3.1, 3.1.3.2
   H2O + NADP+ -> NAD+ + Phosphate  (cytosol)

216. NAD synthase (nh3), EC 6.3.1.5, 6.3.5.1
   ATP + Deamino-NAD+ + Ammonium -> AMP + H+ + NAD+ + Diphosphate  (cytosol)
   Genes: nadE

217. Octanoate non-lipoylated apo domain ligase
   ATP + H+ + Octanoate (n-C8:0) -> AMP + Octanoate (protein bound) + Diphosphate  (cytosol)
   Genes: lplA

218. Thiamine kinase, EC 2.7.1.89
   ATP + Thiamin -> ADP + H+ + Thiamin monophosphate  (cytosol)
   Genes: thiK

219. Tyrosine lyase, EC 4.1.99.19
   S-Adenosyl-L-methionine + NADPH + L-Tyrosine -> P-Cresol + 5'-Deoxyadenosine + Dehydroglycine + H+ + L-Methionine + NADP+  (cytosol)
   Genes: thiG